Path2Models BMID000000140459: genome-scale metabolic model of Bifidobacterium longum (strain NCC 2705)
Generated automatically from KEGG and MetaCyc with the SuBliMinaL Toolbox for the Path2Models project (PMID 24180668). The file also holds 1303 placeholder transport steps without genes, one for each metabolite, which are not listed.

The model has 1242 reactions, 2545 metabolites and 775 genes. Metabolites by compartment: intracellular 1256, extracellular 1256, biomass 33.
The model assigns no subsystems; reactions are grouped by the KEGG pathway of their KEGG reaction, so a group may be only a fragment of its pathway. Arrows are two-way because the pipeline did not curate directions.

Subsystems (reactions, genes):
- Reactions with no subsystem: 482, 221
- Purine metabolism: 66, 71
- Pyrimidine metabolism: 52, 60
- Fatty acid biosynthesis: 45, 10
- Glycolysis / Gluconeogenesis: 39, 40
- Cysteine and methionine metabolism: 35, 42
- Pyruvate metabolism: 33, 25
- Arginine and proline metabolism: 30, 36
- Phenylalanine, tyrosine and tryptophan biosynthesis: 29, 33
- Glycine, serine and threonine metabolism: 28, 45
- Citrate cycle (TCA cycle): 25, 15
- Aminoacyl-tRNA biosynthesis: 25, 46
- One carbon pool by folate: 24, 16
- Valine, leucine and isoleucine biosynthesis: 24, 22
- Starch and sucrose metabolism: 23, 28
- Amino sugar and nucleotide sugar metabolism: 23, 40
- Galactose metabolism: 23, 24
- Alanine, aspartate and glutamate metabolism: 23, 43
- Pentose phosphate pathway: 22, 31
- Carbon fixation pathways in prokaryotes: 22, 26
- Methane metabolism: 21, 28
- Carbon fixation in photosynthetic organisms: 20, 25
- Nicotinate and nicotinamide metabolism: 20, 22
- Folate biosynthesis: 19, 10
- Glyoxylate and dicarboxylate metabolism: 18, 17
- Peptidoglycan biosynthesis: 17, 23
- Vitamin B6 metabolism: 17, 9
- Lysine biosynthesis: 16, 25
- Terpenoid backbone biosynthesis: 15, 16
- Butanoate metabolism: 13, 12
- Histidine metabolism: 13, 23
- Pantothenate and CoA biosynthesis: 12, 18
- Valine, leucine and isoleucine degradation: 11, 5
- Selenocompound metabolism: 10, 12
- Thiamine metabolism: 10, 10
- Propanoate metabolism: 9, 11
- Fructose and mannose metabolism: 8, 6
- Biosynthesis of unsaturated fatty acids: 8, 7
- Streptomycin biosynthesis: 8, 10
- Glycerophospholipid metabolism: 8, 11
- Pentose and glucuronate interconversions: 7, 11
- Glutathione metabolism: 7, 8
- Nitrogen metabolism: 7, 13
- Cyanoamino acid metabolism: 7, 5
- Phenylalanine metabolism: 7, 10
- Porphyrin and chlorophyll metabolism: 7, 7
- Ubiquinone and other terpenoid-quinone biosynthesis: 6, 5
- D-Glutamine and D-glutamate metabolism: 6, 17
- Tyrosine metabolism: 6, 8
- Steroid degradation: 6, 0
- Inositol phosphate metabolism: 5, 4
- Glycerolipid metabolism: 5, 5
- C5-Branched dibasic acid metabolism: 5, 9
- Tryptophan metabolism: 5, 2
- Chloroalkane and chloroalkene degradation: 5, 3
- Fatty acid degradation: 4, 13
- Taurine and hypotaurine metabolism: 4, 9
- Polyketide sugar unit biosynthesis: 4, 6
- Biotin metabolism: 4, 2
- Ascorbate and aldarate metabolism: 3, 3
- Glucosinolate biosynthesis: 3, 3
- Isoquinoline alkaloid biosynthesis: 3, 3
- Xylene degradation: 3, 1
- Sphingolipid metabolism: 3, 2
- Polycyclic aromatic hydrocarbon degradation: 3, 2
- Riboflavin metabolism: 3, 1
- Retinol metabolism: 3, 3
- Sulfur metabolism: 2, 2
- Novobiocin biosynthesis: 2, 4
- Tropane, piperidine and pyridine alkaloid biosynthesis: 2, 6
- Benzoate degradation: 2, 2
- D-Alanine metabolism: 2, 4
- Naphthalene degradation: 2, 2
- Lipoic acid metabolism: 2, 2
- Lysine degradation: 2, 2
- Primary bile acid biosynthesis: 2, 2
- Phenylpropanoid biosynthesis: 2, 1
- beta-Alanine metabolism: 1, 1
- Caprolactam degradation: 1, 1
- Dioxin degradation: 1, 1
- Benzoxazinoid biosynthesis: 1, 3
- Butirosin and neomycin biosynthesis: 1, 1
- Biosynthesis of vancomycin group antibiotics: 1, 3
- Fatty acid elongation: 1, 5
- Tetracycline biosynthesis: 1, 1
- Aflatoxin biosynthesis: 1, 1
- Zeatin biosynthesis: 1, 1
- Phosphonate and phosphinate metabolism: 1, 1
- Biosynthesis of ansamycins: 1, 1
- Limonene and pinene degradation: 1, 1
- Aminobenzoate degradation: 1, 1
- alpha-Linolenic acid metabolism: 1, 1

Biomass reaction BIOMASS_REACTION: glycine + L-tyrosine zwitterion + L-aspartate(1-) + L-lysinium(1+) + L-threonine zwitterion + L-isoleucine zwitterion + L-leucine zwitterion + L-valine zwitterion + L-argininium(1+) + L-asparagine zwitterion + glutamate(1-) + L-glutamine zwitterion + L-proline + L-histidine zwitterion + L-alanine zwitterion + L-serine + L-cysteine zwitterion + L-methionine zwitterion + L-phenylalanine + L-tryptophan zwitterion + AMP + GMP(3-) + CMP + UMP(2-) + dAMP + dGMP(2-) + dCMP(2-) + dTMP + glycogen + ATP => ADP + phosphate + biomass